# Taurine and hypotaurine metabolism - Sphingopyxis sp. PAMC25046
KEGG pathway sphx00430
Organism: Sphingopyxis sp. PAMC25046 (Prokaryotes > Bacteria > Alphaproteobacteria > Sphingopyxis)
The steps and any description are KEGG's general ones. This genome's genes are matched to them by orthology.
Only part of this genome's gene assignments is listed here.
Class: Metabolism > Metabolism of other amino acids

[Reactions]
* L-Glutamate => 2-Oxoglutarate. L-Glutamate + NAD+ + H2O <=> 2-Oxoglutarate + Ammonia + NADH + H+ (R00243, EC 1.4.1.2). Catalysed by glutamate dehydrogenase: E5675_02665.
* Taurine => 5-L-Glutamyl-taurine. (5-L-Glutamyl)-peptide + Taurine <=> Peptide + 5-L-Glutamyl-taurine (R01687, EC 2.3.2.2). Catalysed by gamma-glutamyltranspeptidase / glutathione hydrolase: E5675_13780, ggt (E5675_13900).
* L-Alanine <=> Pyruvate. L-Alanine + NAD+ + H2O <=> Pyruvate + Ammonia + NADH + H+ (R00396, EC 1.4.1.1). Catalysed by alanine dehydrogenase: ald (E5675_18460).
